Tyrosine metabolism - Chelativorans sp. BNC1
KEGG pathway mes00350
Organism: Chelativorans sp. BNC1 (Prokaryotes > Bacteria > Alphaproteobacteria > Chelativorans)
Genes are placed on KEGG's reference pathway by orthology. The organism may not use every step.
Class: Metabolism > Amino acid metabolism

Tyrosine degradation, tyrosine => homogentisate (module M00044, partly present)
1) L-Tyrosine <=> 3-(4-Hydroxyphenyl)pyruvate. L-Tyrosine + 2-Oxoglutarate <=> 3-(4-Hydroxyphenyl)pyruvate + L-Glutamate (R00734, EC 2.6.1.1, 2.6.1.9). Catalysed by aspartate aminotransferase: Meso_2107, Meso_3626; histidinol-phosphate aminotransferase: Meso_0933, Meso_3084.
2) 3-(4-Hydroxyphenyl)pyruvate => Homogentisate. 3-(4-Hydroxyphenyl)pyruvate + Oxygen <=> Homogentisate + CO2 (R02521, EC 1.13.11.27). Catalysed by 4-hydroxyphenylpyruvate dioxygenase: Meso_2885.
3) Homogentisate => 4-Maleylacetoacetate. Homogentisate + Oxygen <=> 4-Maleylacetoacetate (R02519, EC 1.13.11.5). Catalysed by homogentisate 1,2-dioxygenase: Meso_2456.
4) 4-Maleylacetoacetate <=> 4-Fumarylacetoacetate (R03181, EC 5.2.1.2). Catalysed by maleylacetoacetate isomerase: Meso_0055, Meso_3563.
5) 4-Fumarylacetoacetate => Acetoacetate + Fumarate. Acetoacetate + Fumarate <=> 4-Fumarylacetoacetate + H2O (R01364, EC 3.7.1.2). Catalysed by fumarylacetoacetate (FAA) hydrolase: Meso_2887.

Further reactions
- 2-Hydroxy-5-carboxymethylmuconate semialdehyde <=> 5-Carboxymethyl-2-hydroxymuconate. 2-Hydroxy-5-carboxymethylmuconate semialdehyde + NAD+ + H2O <=> 5-Carboxymethyl-2-hydroxymuconate + NADH + H+ (R04418, EC 1.2.1.60). Catalysed by 5-carboxymethyl-2-hydroxymuconic-semialdehyde dehydrogenase: Meso_2507.
- 5-Carboxymethyl-2-hydroxymuconate <=> 5-Carboxy-2-oxohept-3-enedioate (R04379, EC 5.3.3.10). Catalysed by 5-carboxymethyl-2-hydroxymuconate isomerase: Meso_2508.
- 2,5-Dihydroxybenzoate => Maleylpyruvate. 2,5-Dihydroxybenzoate + Oxygen <=> Maleylpyruvate (R02656, EC 1.13.11.4). Catalysed by gentisate 1,2-dioxygenase: Meso_0053, Meso_3565.
- Maleylpyruvate <=> 3-Fumarylpyruvate (R03868, EC 5.2.1.4). Catalysed by maleylpyruvate isomerase: Meso_3566.
- 3-Fumarylpyruvate => Pyruvate + Fumarate. 3-Fumarylpyruvate + H2O <=> Fumarate + Pyruvate (R01085, EC 3.7.1.20). Catalysed by fumarylpyruvate hydrolase: Meso_0054, Meso_3562.
- 4-Hydroxyphenylacetate => 3,4-Dihydroxyphenylacetate. 4-Hydroxyphenylacetate + Oxygen + NADH + H+ <=> 3,4-Dihydroxyphenylacetate + NAD+ + H2O (R02698, EC 1.14.14.9). Catalysed by 4-hydroxyphenylacetate 3-monooxygenase: Meso_2465.
- 2-Hydroxyhepta-2,4-dienedioate => 2,4-Dihydroxyhept-2-enedioate. 2-Hydroxyhepta-2,4-dienedioate + H2O <=> 2,4-Dihydroxyhept-2-enedioate (R06897, EC 4.2.1.-). Catalysed by 2-oxo-hept-3-ene-1,7-dioate hydratase: Meso_2504.
- 2,4-Dihydroxyhept-2-enedioate => Succinate semialdehyde. Succinate semialdehyde + Pyruvate <=> 2,4-Dihydroxyhept-2-enedioate (R01647, EC 4.1.2.52). Catalysed by 4-hydroxy-2-oxoheptanedioate aldolase: Meso_2503.
- Succinate semialdehyde => Succinate. Succinate semialdehyde + NAD+ + H2O <=> Succinate + NADH + H+ (R00713, EC 1.2.1.16). Catalysed by succinate-semialdehyde dehydrogenase / glutarate-semialdehyde dehydrogenase: Meso_1053, Meso_1323, Meso_2652, Meso_3766, Meso_4451.
- Succinate semialdehyde => Succinate. Succinate semialdehyde + NADP+ + H2O <=> Succinate + NADPH + H+ (R00714, EC 1.2.1.16, 1.2.1.79). Catalysed by succinate-semialdehyde dehydrogenase / glutarate-semialdehyde dehydrogenase: Meso_1053, Meso_1323, Meso_2652, Meso_3766, Meso_4451.
- 2-Oxohept-3-enedioate => 2,4-Dihydroxyhept-2-enedioate. 2-Oxohept-3-enedioate + H2O <=> 2,4-Dihydroxyhept-2-enedioate (R04132, EC 4.2.1.-). Catalysed by 2-oxo-hept-3-ene-1,7-dioate hydratase: Meso_2504.
- 3-Hydroxyphenylacetate => 3,4-Dihydroxyphenylacetate. 3-Hydroxyphenylacetate + Oxygen + NADH + H+ <=> 3,4-Dihydroxyphenylacetate + NAD+ + H2O (R03299, EC 1.14.14.9). Catalysed by 4-hydroxyphenylacetate 3-monooxygenase: Meso_2465.
- 3,4-Dihydroxyphenylethyleneglycol <=> 3,4-Dihydroxymandelaldehyde. 3,4-Dihydroxyphenylethyleneglycol + NAD+ <=> 3,4-Dihydroxymandelaldehyde + NADH + H+ (R04880, EC 1.1.1.1). Catalysed by S-(hydroxymethyl)glutathione dehydrogenase / alcohol dehydrogenase: Meso_2671; alcohol dehydrogenase, propanol-preferring: Meso_2263.
